One subsystem of model_Cauris2020 (icakin/Candidas), a genome-scale metabolic model of an organism or community that the file does not name: 14 reactions and 11 genes.

- C00026_2-Oxoglutarate + C01100_L-Histidinol phosphate ⇌ C00025_L-Glutamate + C01267_3-(Imidazol-4-yl)-2-oxopropyl phosphate in the cytoplasmic. L-Histidinol phosphate + 2-Oxoglutarate <=> 3-(Imidazol-4-yl)-2-oxopropyl phosphate + L-Glutamate (EC 2.6.1.9), encoded by XP_025334622.1.
- C04666_D-erythro-1-(Imidazol-4-yl)glycerol 3-phosphate + C00025_L-Glutamate + C04677_1-(5'-Phosphoribosyl)-5-amino-4-imidazolecarboxamide → C04916_N-(5'-Phospho-D-1'-ribulosylformimino)-5-amino-1-(5''-phospho-D-ribosyl)-4-imidazolecarboxamide + C00064_L-Glutamine in the cytoplasmic. N-(5'-Phospho-D-1'-ribulosylformimino)-5-amino-1-(5''-phospho-D-ribosyl)-4-imidazolecarboxamide + L-Glutamine => D-erythro-1-(Imidazol-4-yl)glycerol 3-phosphate + 1-(5'-Phosphoribosyl)-5-amino-4-imidazolecarboxamide + L-Glutamate (EC 4.3.2.10), encoded by XP_025337865.1.
- C04896_5-(5-Phospho-D-ribosylaminoformimino)-1-(5-phosphoribosyl)-imidazole-4-carboxamide ⇌ C04916_N-(5'-Phospho-D-1'-ribulosylformimino)-5-amino-1-(5''-phospho-D-ribosyl)-4-imidazolecarboxamide in the cytoplasmic. 5-(5-Phospho-D-ribosylaminoformimino)-1-(5-phosphoribosyl)-imidazole-4-carboxamide <=> N-(5'-Phospho-D-1'-ribulosylformimino)-5-amino-1-(5''-phospho-D-ribosyl)-4-imidazolecarboxamide (EC 5.3.1.16), no gene assigned.
- C04666_D-erythro-1-(Imidazol-4-yl)glycerol 3-phosphate + C00025_L-Glutamate + C04677_1-(5'-Phosphoribosyl)-5-amino-4-imidazolecarboxamide → C04916_N-(5'-Phospho-D-1'-ribulosylformimino)-5-amino-1-(5''-phospho-D-ribosyl)-4-imidazolecarboxamide + C00064_L-Glutamine in the mitochondria. N-(5'-Phospho-D-1'-ribulosylformimino)-5-amino-1-(5''-phospho-D-ribosyl)-4-imidazolecarboxamide + L-Glutamine => D-erythro-1-(Imidazol-4-yl)glycerol 3-phosphate + 1-(5'-Phosphoribosyl)-5-amino-4-imidazolecarboxamide + L-Glutamate (EC 4.3.2.10), encoded by XP_025337865.1.
- C00002_ATP + C00119_5-Phospho-alpha-D-ribose 1-diphosphate → C00013_Diphosphate + C02739_1-(5-Phospho-D-ribosyl)-ATP in the cytoplasmic. 1-(5-Phospho-D-ribosyl)-ATP + Diphosphate => ATP + 5-Phospho-alpha-D-ribose 1-diphosphate (EC 2.4.2.17), encoded by XP_025337079.1.
- C02739_1-(5-Phospho-D-ribosyl)-ATP + C00001 → C02741_Phosphoribosyl-AMP + C00013_Diphosphate in the cytoplasmic. 1-(5-Phospho-D-ribosyl)-ATP + H2O => Phosphoribosyl-AMP + Diphosphate (EC 3.6.1.31), encoded by XP_025334566.1.
- C02741_Phosphoribosyl-AMP + C00001 ⇌ C04896_5-(5-Phospho-D-ribosylaminoformimino)-1-(5-phosphoribosyl)-imidazole-4-carboxamide in the cytoplasmic. Phosphoribosyl-AMP + H2O <=> 5-(5-Phospho-D-ribosylaminoformimino)-1-(5-phosphoribosyl)-imidazole-4-carboxamide (EC 3.5.4.19), encoded by XP_025334566.1.
- C05827_Methylimidazole acetaldehyde + C00001 + C00003_NAD+ ⇌ C00080_H+ + C05828_Methylimidazoleacetic acid + C00004_NADH in the mitochondria. Methylimidazole acetaldehyde + NAD+ + H2O <=> Methylimidazoleacetic acid + NADH + H+ (EC 1.2.1.5), no gene assigned.
- C04666_D-erythro-1-(Imidazol-4-yl)glycerol 3-phosphate → C01267_3-(Imidazol-4-yl)-2-oxopropyl phosphate + C00001 in the cytoplasmic. D-erythro-1-(Imidazol-4-yl)glycerol 3-phosphate => 3-(Imidazol-4-yl)-2-oxopropyl phosphate + H2O (EC 4.2.1.19), encoded by XP_025336561.1 or XP_025338209.1 or XP_025338697.1.
- C01100_L-Histidinol phosphate + C00001 → C00860_L-Histidinol + C00009_Orthophosphate in the cytoplasmic. L-Histidinol phosphate + H2O => L-Histidinol + Orthophosphate (EC 3.1.3.15), encoded by XP_025336138.1.
- C00860_L-Histidinol + C00003_NAD+ ⇌ C00004_NADH + C00080_H+ + C01929_L-Histidinal in the cytoplasmic. L-Histidinol + NAD+ <=> L-Histidinal + NADH + H+ (EC 1.1.1.23), encoded by XP_025334566.1.
- C00003_NAD+ + C01929_L-Histidinal + C00001 → C00004_NADH + C00080_H+ + C00135_L-Histidine in the cytoplasmic. L-Histidinal + H2O + NAD+ => L-Histidine + NADH + H+ (EC 1.1.1.23), encoded by XP_025334566.1.
- C05130_Imidazole-4-acetaldehyde + C00003_NAD+ + C00001 → C00004_NADH + C02835_Imidazole-4-acetate + C00080_H+ in the cytoplasmic. Imidazole-4-acetaldehyde + NAD+ + H2O => Imidazole-4-acetate + NADH + H+ (EC 1.2.1.3), encoded by XP_025336016.1 or XP_025338982.1.
- C00386_Carnosine + C00019_S-Adenosyl-L-methionine ⇌ C01262_beta-Alanyl-N(pi)-methyl-L-histidine + C00021_S-Adenosyl-L-homocysteine in the cytoplasmic. S-Adenosyl-L-methionine + Carnosine <=> S-Adenosyl-L-homocysteine + beta-Alanyl-N(pi)-methyl-L-histidine (EC 2.1.1.22), encoded by XP_025335587.1.

Genes: XP_025334566.1, XP_025336138.1, XP_025334622.1, XP_025337865.1, XP_025337079.1, XP_025336561.1, XP_025338209.1, XP_025338697.1, XP_025335587.1, XP_025336016.1, XP_025338982.1

Subsystem: Histidine metabolism